One subsystem of 1432052.3 (emmamglass/ProbioticsAndWomensHealth), a genome-scale metabolic model of Eisenbergiella tayi: 5 reactions and 13 genes.
The model file names no subsystems; reactions are grouped by the subsystem or pathway that their identifiers have in BiGG, VMH, KEGG or MetaCyc, so a group may be only a fragment of its pathway.
Gene identifiers with a prefix, such as oih:OB2536, appear to be sequence matches in KEGG and can belong to other species.

- 5-Amino-6--5-phosphoribitylaminouracil + H2O -> 4--1-D-Ribitylamino-5-aminouracil + Phosphate in the cytosol. 5-amino-6-(5-phosphoribitylamino)uracil phosphatase (EC 3.1.3.-, 3.1.3.104), encoded by oih:OB2536 or cew:EKH84_20815 or vhl:BME96_15615 or cdm:AFK67_06890 or erm:EYR00_04730 or yal:AT01_684 or clt:CM240_0372 or paea:R70723_27310 or eav:EH197_21455.
- H2O + FAD -> AMP + FMN + 2 H+ in the cytosol. Fad Pyrophosphatase (EC 3.6.1.18, 3.6.1.9), encoded by nah:F5544_28270.
- Riboflavin + ATP <-> ADP + FMN in the cytosol. ATP:riboflavin 5'-phosphotransferase (EC 2.7.1.26), encoded by sbr:SY1_23010 or bpb:bpr_I0970 or fpla:A4U99_08190.
- ATP + FMN -> PPi + FAD in the cytosol. ATP:FMN adenylyltransferase (EC 2.7.7.2), encoded by sbr:SY1_23010 or bpb:bpr_I0970 or fpla:A4U99_08190.
- H2O + FMN -> Phosphate + H+ + Riboflavin in the cytosol. Fmn Hydrolase (EC 3.1.3.-, 3.1.3.102, 3.1.3.2), encoded by cdm:AFK67_06890 or erm:EYR00_04730 or yal:AT01_684 or eav:EH197_21455.

Genes: oih:OB2536, cew:EKH84_20815, vhl:BME96_15615, cdm:AFK67_06890, erm:EYR00_04730, yal:AT01_684, clt:CM240_0372, paea:R70723_27310, eav:EH197_21455, sbr:SY1_23010, bpb:bpr_I0970, fpla:A4U99_08190, nah:F5544_28270

Subsystem: Riboflavin metabolism